Porphyrin and chlorophyll metabolism in an organism or community that the file does not name
Subsystem of bin1.fa_assembly.RAST.mdl (vicru93/Community-scale-metabolic-modelling-in-AD), a genome-scale metabolic model of an organism or community that the file does not name. It holds 24 reactions and 13 genes.
The model file names no subsystems; reactions are grouped by the subsystem or pathway that their identifiers have in BiGG, VMH, KEGG or MetaCyc, so a group may be only a fragment of its pathway.

1. ATP:cob(I)yrinic acid-a,c-diamide Cobeta-adenosyltransferase (rxn03535_c0), EC 2.5.1.17
   ATP + H+ + Cob(I)yrinate diamide → Triphosphate + Adenosyl cobyrinate diamide  (cytosol)
   Genes: bin1.fa_assembly.RAST.CDS.1977

2. [c0] (rxn42230_c0), EC 2.5.1.17
   2 ATP + Reduced-Flavoproteins + 2 Cbi(II) ⇌ 3 H+ + 2 Triphosphate + 2 Adenosyl cobinamide + Oxidized-Flavoproteins  (cytosol)
   Genes: bin1.fa_assembly.RAST.CDS.1977

3. ATP:cob(I)alamin Co-beta-adenosyltransferase (rxn01084_c0), EC 2.5.1.17
   ATP + Cbl ⇌ Calomide + Triphosphate  (cytosol)
   Genes: bin1.fa_assembly.RAST.CDS.1977

4. Adenosyl cobinamide kinase (rxn03536_c0), EC 2.7.1.156
   ATP + Adenosyl cobinamide → ADP + H+ + Adenosyl cobinamide phosphate  (cytosol)

5. Adenosyl cobinamide phosphate guanyltransferase (rxn03537_c0), EC 2.7.7.62
   GTP + Adenosyl cobinamide phosphate → Adenosylcobinamide-GDP + PPi + H+  (cytosol)

6. Adenosylcobalamin 5'-phosphate synthase (rxn03538_c0), EC 2.7.8.26
   alpha-Ribazole + Adenosylcobinamide-GDP → H+ + GMP + Calomide  (cytosol)

7. adenosylcobyric acid synthase (glutamine-hydrolysing) (rxn03540_c0), EC 6.3.5.10
   4 H2O + 4 ATP + 4 L-Glutamine + Adenosyl cobyrinate diamide → 4 ADP + 4 Phosphate + 4 L-Glutamate + 4 H+ + Adenosylcobyric acid  (cytosol)
   Genes: bin1.fa_assembly.RAST.CDS.447 and bin1.fa_assembly.RAST.CDS.447_mRNA

8. adenosylcobyric acid:(R)-1-aminopropan-2-yl phosphate ligase (rxn04384_c0), EC 6.3.1.10
   ATP + (R)-1-Aminopropan-2-yl phosphate + Adenosylcobyric acid → ADP + Phosphate + H+ + Adenosyl cobinamide phosphate  (cytosol)
   Genes: bin1.fa_assembly.RAST.CDS.448_mRNA and bin1.fa_assembly.RAST.CDS.448

9. adenosylcobyric acid:(R)-1-aminopropan-2-ol ligase (ADP-forming) (rxn05054_c0), EC 6.3.1.10
   ATP + 1-Aminopropan-2-ol + Adenosylcobyric acid → ADP + Phosphate + H+ + Adenosyl cobinamide  (cytosol)
   Genes: bin1.fa_assembly.RAST.CDS.448_mRNA and bin1.fa_assembly.RAST.CDS.448

10. precorrin-8X methylmutase (rxn04052_c0), EC 5.4.1.2, 5.4.99.60
   2 H+ + Cobalt-precorrin 8 ⇌ Cobyrinate  (cytosol)
   Genes: bin1.fa_assembly.RAST.CDS.1105 and bin1.fa_assembly.RAST.CDS.1105_mRNA

11. ATP:cobinamide Cobeta-adenosyltransferase (rxn05029_c0), EC 2.5.1.17
   ATP + H+ + Cobinamide → Triphosphate + Adenosyl cobinamide  (cytosol)
   Genes: bin1.fa_assembly.RAST.CDS.1977 or bin1.fa_assembly.RAST.CDS.1977

12. Nicotinate-nucleotide:dimethylbenzimidazole phospho-D-ribosyltransferase (rxn02897_c0), EC 2.4.2.21
   Nicotinate ribonucleotide + Dimethylbenzimidazole ⇌ H+ + Niacin + alpha-Ribazole 5'-phosphate  (cytosol)
   Genes: bin1.fa_assembly.RAST.CDS.1407 and bin1.fa_assembly.RAST.CDS.1407_mRNA

13. alpha-ribazole 5-phosphate phosphatase (rxn03150_c0), EC 3.1.3.73
   H2O + alpha-Ribazole 5'-phosphate → alpha-Ribazole + Phosphate  (cytosol)

14. precorrin-3B C17-methyltransferase (rxn04047_c0), EC 2.1.1.131
   S-Adenosyl-L-methionine + Cobalt-precorrin 3 ⇌ S-Adenosyl-homocysteine + Cobalt-precorrin 4  (cytosol)
   Genes: bin1.fa_assembly.RAST.CDS.1106_mRNA and bin1.fa_assembly.RAST.CDS.1106

15. cobalt-precorrin-4 methyltransferase (rxn04048_c0), EC 2.1.1.133
   S-Adenosyl-L-methionine + Cobalt-precorrin 4 ⇌ S-Adenosyl-homocysteine + H+ + Cobalt-precorrin 5  (cytosol)
   Genes: bin1.fa_assembly.RAST.CDS.212 and bin1.fa_assembly.RAST.CDS.212_mRNA

16. 5-aminolevulinate hydro-lyase (adding 5-aminolevulinate and cyclizing; porphobilinogen-forming) (rxn00029_c0), EC 4.2.1.24
   2 5-Aminolevulinate → 2 H2O + H+ + Porphobilinogen  (cytosol)

17. porphobilinogen:(4-[2-carboxyethyl]-3-[carboxymethyl]pyrrol-2-yl)methyltransferase (hydrolysing) (rxn00060_c0), EC 4.3.1.8, 2.5.1.61
   4 Porphobilinogen + H2O → Hydroxymethylbilane + 4 NH3  (cytosol)

18. Hydroxymethylbilane hydro-lyase(cyclizing) (rxn02264_c0), EC 4.2.1.75
   Hydroxymethylbilane → UroporphyrinogenIII + H2O  (cytosol)

19. S-Adenosyl-L-methionine:uroporphyrin-III C-methyltransferase (rxn02287_c0), EC 2.1.1.107
   2 S-Adenosyl-L-methionine + UroporphyrinogenIII → 2 S-Adenosyl-homocysteine + H+ + Precorrin 2  (cytosol)

20. S-Adenosyl-L-methionine:uroporphyrin-III C-methyltransferase (rxn02774_c0), EC 1.3.1.76
   Precorrin 2 + NAD → Sirohydrochlorin + NADH + 2 H+  (cytosol)

21. S-Adenosyl-L-methionine:uroporphyrin-III C-methyltransferase (rxn02056_c0), EC 4.99.1.4
   Sirohydrochlorin + Fe2+ → 2 H+ + Siroheme  (cytosol)

22. Uroporphyrinogen-III carboxy-lyase (rxn02288_c0), EC 4.1.1.37
   4 H+ + UroporphyrinogenIII → 4 CO2 + CoproporphyrinogenIII  (cytosol)

23. coproporphyrinogen-III:S-adenosyl-L-methionine oxidoreductase(decarboxylating) (rxn04704_c0), EC 1.3.98.3, 1.3.99.22
   CoproporphyrinogenIII + 2 S-Adenosyl-L-methionine → 2 CO2 + 2 L-Methionine + ProtoporphyrinogenIX + 2 5'-Deoxyadenosine  (cytosol)

24. protoheme ferro-lyase (protoporphyrin-forming) (rxn00224_c0), EC 4.99.1.1
   Protoporphyrin + Fe2+ → Heme + 2 H+  (cytosol)

Genes: bin1.fa_assembly.RAST.CDS.212, bin1.fa_assembly.RAST.CDS.212_mRNA, bin1.fa_assembly.RAST.CDS.448_mRNA, bin1.fa_assembly.RAST.CDS.448, bin1.fa_assembly.RAST.CDS.1977, bin1.fa_assembly.RAST.CDS.447, bin1.fa_assembly.RAST.CDS.447_mRNA, bin1.fa_assembly.RAST.CDS.1105, bin1.fa_assembly.RAST.CDS.1105_mRNA, bin1.fa_assembly.RAST.CDS.1407, bin1.fa_assembly.RAST.CDS.1407_mRNA, bin1.fa_assembly.RAST.CDS.1106_mRNA, bin1.fa_assembly.RAST.CDS.1106